Drug metabolism - cytochrome P450 in Lacticaseibacillus rhamnosus
Subsystem of Lactobacillus rhamnosus LR231 (Tjmoutinho/Lactobacillus), a genome-scale metabolic model of Lacticaseibacillus rhamnosus. It holds 3 reactions and 2 genes.
The model file names no subsystems; reactions are grouped by the subsystem or pathway that their identifiers have in BiGG, VMH, KEGG or MetaCyc, so a group may be only a fragment of its pathway.

reaction | equation | compartment | EC | gene rule | PMID
4-hydroxy-5-phenyltetrahydro-1,3-oxazin-2-one:NAD+ oxidoreductase | NAD + 4-Hydroxy-5-phenyltetrahydro-1,3-oxazin-2-one <-> NADH + H+ + 5-Phenyl-1,3-oxazinane-2,4-dione | cytosol | 1.1.1.1 | 1408205_._4_._peg_._2377 or 1408205_._4_._peg_._639 | -
alcophosphamide:NAD+ oxidoreductase | NADH + H+ + Aldophosphamide <-> NAD + Alcophosphamide | cytosol | 1.1.1.1 | 1408205_._4_._peg_._2377 or 1408205_._4_._peg_._639 | -
2-phenyl-1,3-propanediol monocarbamate:NAD+ oxidoreductase | NAD + 2-Phenyl-1,3-propanediol monocarbamate <-> NADH + H+ + 3-Carbamoyl-2-phenylpropionaldehyde | cytosol | 1.1.1.1 | 1408205_._4_._peg_._2377 or 1408205_._4_._peg_._639 | -

Genes: 1408205_._4_._peg_._2377, 1408205_._4_._peg_._639